Path2Models BMID000000142464: Vitamin B6 metabolism
Organism: Legionella pneumophila subsp. pneumophila (strain Philadelphia 1 / ATCC 33152 / DSM 7513)
10 reactions and 7 genes.
The model assigns no subsystems; reactions are grouped by the KEGG pathway of their KEGG reaction, so a group may be only a fragment of its pathway. Arrows are two-way because the pipeline did not curate directions.

reaction | equation | compartment | EC | gene rule | PMID
MNXR14875_i: Pyridoxamine:oxygen oxidoreductase (deaminating) | H2O + dioxygen + pyridoxaminium(1+) <-> NH4(+) + hydrogen peroxide + pyridoxal | intracellular | 1.4.3.5 | LPE509_00963 or LPE509_02678 | -
MNXR4532_i: Pyridoxamine-5'-phosphate:oxygen oxidoreductase (deaminating) | H2O + pyridoxamine 5'-phosphate(1-) + dioxygen <-> NH4(+) + pyridoxal 5'-phosphate + hydrogen peroxide | intracellular | 1.4.3.5 | LPE509_00963 or LPE509_02678 | -
MNXR4138_i: Pyridoxine 5-phosphate:oxygen oxidoreductase | dioxygen + pyridoxine 5'-phosphate(2-) <-> pyridoxal 5'-phosphate + hydrogen peroxide | intracellular | 1.4.3.5 | LPE509_00963 or LPE509_02678 | -
MNXR4540_i: Pyridoxine:oxygen oxidoreductase (deaminating) | dioxygen + pyridoxine <-> hydrogen peroxide + pyridoxal | intracellular | 1.1.3.12, 1.4.3.5 | LPE509_00963 or LPE509_02678 | -
MNXR6914_i: Pyridoxine:NADP+ 4-oxidoreductase | H(+) + pyridoxal + NADPH <-> pyridoxine + NADP(+) | intracellular | 1.1.1.65 | LPE509_00963 or LPE509_02678 | -
MNXR56517_i: NAD-dependent threonine 4-phosphate dehydrogenase | 2 H(+) + NADH(2-) + (2S)-2-amino-3-oxo-4-(phosphonatooxy)butanoate <-> 4-(phosphonooxy)-L-threonine + NAD(+) | intracellular | 1.1.1.262 | LPE509_02920 | -
MNXR4160_i: 4-phospho-D-erythronate:NAD+ 2-oxidoreductase | H(+) + NADH(2-) + (R)-3-hydroxy-2-oxo-4-(phosphonatoooxy)butanoate <-> 4-O-phosphonato-D-erythronate(3-) + NAD(+) | intracellular | 1.1.1.290 | LPE509_02293 | -
MNXR239_i: O-Phospho-4-hydroxy-L-threonine phospho-lyase (adding water) | H2O + 4-(phosphonooxy)-L-threonine <-> 4-hydroxy-L-threonine + phosphate | intracellular | 4.2.3.1 | LPE509_01553 | -
MNXR32039_i: O-Phospho-4-hydroxy-L-threonine:2-oxoglutarate aminotransferase | 2-oxoglutarate + 4-(phosphonooxy)-L-threonine <-> (R)-3-hydroxy-2-oxo-4-(phosphonatoooxy)butanoate + L-glutamate | intracellular | 2.6.1.52 | LPE509_01785 | -
MNXR8716_i: pyridoxine 5'-phosphate synthase | H(+) + 2 H2O + pyridoxine 5'-phosphate(2-) + phosphate <-> 3-ammonio-2-oxopropyl phosphate(1-) + 1-deoxy-D-xylulose 5-phosphate(2-) | intracellular | 2.6.99.2 | LPE509_02263 | -